One subsystem of consensus_com (YunliEricHsieh/IMIC), a genome-scale metabolic model of an organism or community that the file does not name: 10026 reactions and 4836 genes (part 2 of 47).
The model file names no subsystems; reactions are grouped by the subsystem or pathway that their identifiers have in BiGG, VMH, KEGG or MetaCyc, so a group may be only a fragment of its pathway.

229. MNXR100494_e11
   MNXM124865 [cytosol_11] => Hydrogen sulfide [extracellular space]
   Genes: none (spontaneous)

230. MNXR100494_c11_r
   H+ [extracellular space] + Hydrogen sulfide [extracellular space] => MNXM1 [cytosol_11] + MNXM124865 [cytosol_11]

231. MNXR100494_c11
   MNXM1 [cytosol_11] + MNXM124865 [cytosol_11] => H+ [extracellular space] + Hydrogen sulfide [extracellular space]

232. export_MNXM124865_11
   MNXM124865 [cytosol_11] => Hydrogen sulfide [extracellular space]

233. MNXR153860_e11
   MNXM1 [cytosol_11] + MNXM1091697 [cytosol_11] => H+ [extracellular space] + MNXM1091697 [extracellular space]

234. MNXR153862_e11
   MNXM1 [cytosol_11] + MNXM1091698 [cytosol_11] => H+ [extracellular space] + MNXM1091698 [extracellular space]

235. MNXR153891_e11
   MNXM1 [cytosol_11] + MNXM1091714 [cytosol_11] => H+ [extracellular space] + MNXM1091714 [extracellular space]

236. MNXR153891_e1_r
   H+ [extracellular space] + MNXM1091714 [extracellular space] => MNXM1 [cytosol_1] + MNXM1091714 [cytosol_1]

237. MNXR153891_e1
   MNXM1 [cytosol_1] + MNXM1091714 [cytosol_1] => H+ [extracellular space] + MNXM1091714 [extracellular space]

238. MNXR153891_e12_r
   H+ [extracellular space] + MNXM1091714 [extracellular space] => MNXM1 [cytosol_12] + MNXM1091714 [cytosol_12]

239. MNXR153891_e12
   MNXM1 [cytosol_12] + MNXM1091714 [cytosol_12] => H+ [extracellular space] + MNXM1091714 [extracellular space]

240. MNXR153891_e11_r
   H+ [extracellular space] + MNXM1091714 [extracellular space] => MNXM1 [cytosol_11] + MNXM1091714 [cytosol_11]

241. export_MNXM1091714_11
   MNXM1091714 [cytosol_11] => MNXM1091714 [extracellular space]

242. MNXR153892_e11
   MNXM1 [cytosol_11] + MNXM1091720 [cytosol_11] => H+ [extracellular space] + MNXM1091720 [extracellular space]

243. MNXR153892_e1_r
   H+ [extracellular space] + MNXM1091720 [extracellular space] => MNXM1 [cytosol_1] + MNXM1091720 [cytosol_1]

244. MNXR153892_e1
   MNXM1 [cytosol_1] + MNXM1091720 [cytosol_1] => H+ [extracellular space] + MNXM1091720 [extracellular space]

245. MNXR153892_e12_r
   H+ [extracellular space] + MNXM1091720 [extracellular space] => MNXM1 [cytosol_12] + MNXM1091720 [cytosol_12]

246. MNXR153892_e12
   MNXM1 [cytosol_12] + MNXM1091720 [cytosol_12] => H+ [extracellular space] + MNXM1091720 [extracellular space]

247. MNXR153892_e11_r
   H+ [extracellular space] + MNXM1091720 [extracellular space] => MNXM1 [cytosol_11] + MNXM1091720 [cytosol_11]

248. MNXR153964_e11
   MNXM1 [cytosol_11] + MNXM1091853 [cytosol_11] => H+ [extracellular space] + MNXM1091853 [extracellular space]

249. MNXR153964_e12_r
   H+ [extracellular space] + MNXM1091853 [extracellular space] => MNXM1 [cytosol_12] + MNXM1091853 [cytosol_12]

250. MNXR153964_e12
   MNXM1 [cytosol_12] + MNXM1091853 [cytosol_12] => H+ [extracellular space] + MNXM1091853 [extracellular space]

251. MNXR153964_e11_r
   H+ [extracellular space] + MNXM1091853 [extracellular space] => MNXM1 [cytosol_11] + MNXM1091853 [cytosol_11]

252. MNXR96759_e11
   Cellobiose [extracellular space] + 2 MNXM1 [cytosol_11] + MNXM73 [cytosol_11] => MNXM23 [cytosol_11] + MNXM728642 [cytosol_11]
   Genes: HRD57_04755 or (HRD57_09120 and HRD57_09125) or (HRD57_04330 and HRD57_05000) or (HRD57_05000 and HRD57_07685)

253. MNXR157517_e11_r
   MNXM23 [cytosol_11] + MNXM1103987 [cytosol_11] => D-Galactose [extracellular space] + MNXM73 [cytosol_11]
   Genes: HRD57_08350 and HRD57_04330

254. MNXR157517_e7
   D-Galactose [extracellular space] + MNXM73 [cytosol_7] => MNXM23 [cytosol_7] + MNXM1103987 [cytosol_7]
   Genes: HLX49_RS07090 and HLX49_RS16390

255. MNXR136627_c7_r
   MNXM23 [cytosol_7] + MNXM1103987 [cytosol_7] => Galactose-e0 [extracellular space] + MNXM73 [cytosol_7]
   Genes: HLX49_RS02260 or HLX49_RS02265

256. MNXR144941_c7
   Galactose-e0 [extracellular space] + H2O [cytosol_7] + MNXM3 [cytosol_7] => MNXM1 [cytosol_7] + MNXM9 [cytosol_7] + MNXM40333 [cytosol_7] + MNXM1108176 [cytosol_7]
   Genes: HLX49_RS07290 or HLX49_RS14670

257. MNXR144945_c7_r
   MNXM1 [cytosol_7] + MNXM1108176 [cytosol_7] => H+ [extracellular space] + Galactose-e0 [extracellular space]
   Genes: HLX49_RS02925

258. MNXR144945_c7
   H+ [extracellular space] + Galactose-e0 [extracellular space] => MNXM1 [cytosol_7] + MNXM1108176 [cytosol_7]
   Genes: HLX49_RS02925

259. MNXR145787_e7
   2 MNXM1 [cytosol_7] + MNXM191 [cytosol_7] + MNXM732398 [cytosol_7] => 2 H+ [extracellular space] + H2O [cytosol_7] + MNXM232 [cytosol_7] + MNXM107 [cytosol_7]

260. MNXR101985_e7
   H+ [extracellular space] + MNXM107 [cytosol_7] => Nitrite [extracellular space] + MNXM1 [cytosol_7]
   Genes: HLX49_RS08770

261. MNXR101912_e3_r
   Nitrite [extracellular space] => MNXM107 [cytosol_3]
   Genes: HLX45_02810

262. MNXR101985_e3
   H+ [extracellular space] + MNXM107 [cytosol_3] => Nitrite [extracellular space] + MNXM1 [cytosol_3]
   Genes: HLX45_10605

263. MNXR101984_e7
   H+ [extracellular space] + Nitrite [extracellular space] => MNXM1 [cytosol_7] + MNXM107 [cytosol_7]
   Genes: HLX49_RS08770

264. MNXR141845_c7
   Nitrite [extracellular space] + 2 MNXM1 [cytosol_7] + MNXM731962 [cytosol_7] => NO-e0 [extracellular space] + H2O [extracellular space] + MNXM731953 [cytosol_7]
   Genes: HLX49_RS00085

265. MNXR101681_c7
   Manganese [extracellular space] + 2 MNXM1 [cytosol_7] => 2 H+ [extracellular space] + MNXM2255 [cytosol_7]
   Genes: HLX49_RS13735

266. MNXR101670_e7
   MNXM2255 [cytosol_7] => Manganese [extracellular space]
   Genes: HLX49_RS09595

267. MNXR101681_e3
   H+ [extracellular space] + Manganese [extracellular space] => MNXM1 [cytosol_3] + MNXM2255 [cytosol_3]
   Genes: HLX45_01270

268. rxn90058_c3
   3 MNXM1 [cytosol_3] + MNXM1145 [cytosol_3] + MNXM2014 [cytosol_3] => 2 H+ [extracellular space] + MNXM1933 [cytosol_3] + MNXM399 [cytosol_3] + MNXM921 [cytosol_3]
   Genes: HLX45_11800

269. rxn90058_c3_r
   2 H+ [extracellular space] + MNXM1933 [cytosol_3] + MNXM399 [cytosol_3] + MNXM921 [cytosol_3] => 3 MNXM1 [cytosol_3] + MNXM1145 [cytosol_3] + MNXM2014 [cytosol_3]
   Genes: HLX45_12145

270. rxn90076_c3
   MNXM1 [cytosol_3] + MNXM10 [cytosol_3] + MNXM166689 [extracellular space] => MNXM8 [cytosol_3] + MNXM18754 [extracellular space]
   Genes: HLX45_11800

271. rxn90076_c7_r
   MNXM18754 [extracellular space] + MNXM8 [cytosol_7] => MNXM166689 [extracellular space] + MNXM1 [cytosol_7] + MNXM10 [cytosol_7]
   Genes: HLX49_RS00955 or HLX49_RS10760

272. MNXR104805_c7
   2 H+ [extracellular space] + MNXM10 [cytosol_7] + MNXM5 [cytosol_7] => 2 MNXM1 [cytosol_7] + MNXM8 [cytosol_7] + MNXM738702 [cytosol_7]
   Genes: HLX49_RS13670 or HLX49_RS16735

273. MNXR96796_c7
   2 Chloride [extracellular space] + MNXM1 [cytosol_7] => H+ [extracellular space] + 2 MNXM735978 [cytosol_7]
   Genes: HLX49_RS01545 or HLX49_RS04480 or HLX49_RS07165

274. MNXR96797_e7_r
   MNXM735978 [cytosol_7] => Chloride [extracellular space]

275. Major Facilitator(MFS) TCDB:2.A.1.14.6
   Chloride [extracellular space] => Chloride [cytosol_14]
   Genes: HLV39_RS15610

276. Chloride transport out via proton antiport (2:1) (periplasm)
   2 Chloride [cytosol_14] + H+ [extracellular space] => H+ [cytosol_14] + 2 Chloride [extracellular space]
   Genes: HLV39_RS15610

277. MNXR96797_e3
   Chloride [extracellular space] => MNXM735978 [cytosol_3]

278. MNXR96796_e3
   H+ [extracellular space] + 2 MNXM735978 [cytosol_3] => 2 Chloride [extracellular space] + MNXM1 [cytosol_3]

279. MNXR136581_c3
   MNXM1 [cytosol_3] + MNXM11 [cytosol_3] => H+ [extracellular space] + MNXM11 [extracellular space]
   Genes: HLX45_02450

280. MNXR103111_e7
   MNXM11 [extracellular space] + H2O [cytosol_7] + MNXM3 [cytosol_7] => MNXM1 [cytosol_7] + MNXM11 [cytosol_7] + MNXM9 [cytosol_7] + MNXM40333 [cytosol_7]
   Genes: HLX49_RS08270

281. MNXR97032_c7
   2 MNXM1 [cytosol_7] + 0.5 MNXM735438 [cytosol_7] + MNXM223 [cytosol_7] => 2 H+ [extracellular space] + H2O [cytosol_7] + MNXM509 [cytosol_7]
   Genes: HLX49_RS03635 and HLX49_RS03630 and HLX49_RS03625

282. MNXR100754_c7
   2 MNXM1 [cytosol_7] + MNXM509 [cytosol_7] + MNXM1108018 [cytosol_7] => 2 H+ [extracellular space] + MNXM223 [cytosol_7]
   Genes: HLX49_RS00175 and HLX49_RS11470 or HLX49_RS13680 or HLX49_RS16745 and HLX49_RS13675

283. MNXR104973_e7
   Trithionate [extracellular space] + MNXM223 [cytosol_7] => Thiosulfate [extracellular space] + Sulfite [extracellular space] + 4 MNXM1 [cytosol_7] + MNXM509 [cytosol_7]
   Genes: HLX49_RS13230 and HLX49_RS13240

284. Thiosulfate Dehydrogenase Demethylmenaquinol 8  periplasm
   2-Demethylmenaquinol 8 [cytosol_14] + 2 H+ [extracellular space] + Thiosulfate [extracellular space] => 2 H+ [cytosol_14] + 2-Demethylmenaquinone 8 [cytosol_14] + Hydrogen sulfide [extracellular space] + Sulfite [extracellular space]
   Genes: HLV39_RS11400

285. NADH dehydrogenase (demethylmenaquinone-8 & 3 protons) (periplasm)
   4 H+ [cytosol_14] + Nicotinamide adenine dinucleotide - reduced [cytosol_14] + 2-Demethylmenaquinone 8 [cytosol_14] => 2-Demethylmenaquinol 8 [cytosol_14] + Nicotinamide adenine dinucleotide [cytosol_14] + 3 H+ [extracellular space]
   Genes: (HLV39_RS08895 and HLV39_RS08900 and HLV39_RS08905 and HLV39_RS08910 and HLV39_RS08915 and HLV39_RS08860 and HLV39_RS08865 and HLV39_RS08875 and HLV39_RS08880 and HLV39_RS08885) or (HLV39_RS03855 and HLV39_RS08890 and HLV39_RS08895 and HLV39_RS08900 and HLV39_RS08905 and HLV39_RS08910 and HLV39_RS08860 and HLV39_RS08865 and HLV39_RS08875 and HLV39_RS08880 and HLV39_RS08885) or (HLV39_RS03855 and HLV39_RS08890 and HLV39_RS08895 and HLV39_RS08900 and HLV39_RS08905 and HLV39_RS08910 and HLV39_RS08915 and HLV39_RS08860 and HLV39_RS08865 and HLV39_RS08875 and HLV39_RS08880 and HLV39_RS08885) or (HLV39_RS08890 and HLV39_RS08895 and HLV39_RS08900 and HLV39_RS08905 and HLV39_RS08910 and HLV39_RS08915 and HLV39_RS08855 and HLV39_RS08860 and HLV39_RS08865 and HLV39_RS08875 and HLV39_RS08880 and HLV39_RS08885) or (HLV39_RS08895 and HLV39_RS08900 and HLV39_RS08905 and HLV39_RS08910 and HLV39_RS08915 and HLV39_RS08855 and HLV39_RS08860 and HLV39_RS08865 and HLV39_RS08870 and HLV39_RS08875 and HLV39_RS08880 and HLV39_RS08885)

286. Dimethyl sulfoxide reductase (Demethylmenaquinol 8) (periplasm)
   2-Demethylmenaquinol 8 [cytosol_14] + Dimethyl sulfoxide [extracellular space] => 2-Demethylmenaquinone 8 [cytosol_14] + Dimethyl sulfide [extracellular space] + H2O [extracellular space]
   Genes: HLV39_RS11455

287. Hydrogenase (Demethylmenaquinone-8: 2 protons) (periplasm)
   2 H+ [cytosol_14] + Hydrogen [cytosol_14] + 2-Demethylmenaquinone 8 [cytosol_14] => 2-Demethylmenaquinol 8 [cytosol_14] + 2 H+ [extracellular space]
   Genes: HLV39_RS04235 or HLV39_RS09980 or HLV39_RS10095 or HLV39_RS11610 and HLV39_RS06570 and HLV39_RS08905 and HLV39_RS08245 or HLV39_RS13165 and HLV39_RS08885

288. Tetrathionate Dehydrogenase Demethylmenaquinol 8 periplasm
   2-Demethylmenaquinol 8 [cytosol_14] + Tetrathionate [extracellular space] => 2-Demethylmenaquinone 8 [cytosol_14] + 2 H+ [extracellular space] + 2 Thiosulfate [extracellular space]
   Genes: HLV39_RS04880 and HLV39_RS04885 and HLV39_RS04890

289. Thiosulfate Dehydrogenase ubiquinone 8  periplasm
   Ubiquinol-8 [cytosol_14] + 2 H+ [extracellular space] + Thiosulfate [extracellular space] => 2 H+ [cytosol_14] + Ubiquinone-8 [cytosol_14] + Hydrogen sulfide [extracellular space] + Sulfite [extracellular space]
   Genes: HLV39_RS11400

290. Sulfite transport via ABC system (periplasm)
   ATP [cytosol_14] + H2O [cytosol_14] + Sulfite [extracellular space] => H+ [cytosol_14] + ADP [cytosol_14] + Sulfite [cytosol_14] + Phosphate [cytosol_14]
   Genes: HLV39_RS12495

291. MNXR104458_e7
   Sulfite [extracellular space] + H2O [cytosol_7] + MNXM3 [cytosol_7] => MNXM1 [cytosol_7] + MNXM9 [cytosol_7] + MNXM40333 [cytosol_7] + MNXM726339 [cytosol_7]
   Genes: HLX49_RS03320

292. MNXR97031_c7
   2 MNXM1 [cytosol_7] + 0.5 MNXM735438 [cytosol_7] + MNXM191 [cytosol_7] => 2 H+ [extracellular space] + H2O [cytosol_7] + MNXM232 [cytosol_7]
   Genes: HLX49_RS00085 and HLX49_RS00090

293. MNXR100753_c7
   2 MNXM1 [cytosol_7] + MNXM232 [cytosol_7] + MNXM1108018 [cytosol_7] => 2 H+ [extracellular space] + MNXM191 [cytosol_7]
   Genes: HLX49_RS00175 and HLX49_RS11470 or HLX49_RS13680 or HLX49_RS16745 and HLX49_RS13675

294. MNXR104781_e7
   Tetrathionate [extracellular space] + MNXM191 [cytosol_7] => 2 H+ [extracellular space] + 2 Thiosulfate [extracellular space] + MNXM232 [cytosol_7]
   Genes: HLX49_RS13230 and HLX49_RS13240

295. Thiosulfate transport via ABC system
   ATP [cytosol_14] + H2O [cytosol_14] + Thiosulfate [extracellular space] => H+ [cytosol_14] + Thiosulfate [cytosol_14] + ADP [cytosol_14] + Phosphate [cytosol_14]
   Genes: HLV39_RS05280 and HLV39_RS06285

296. MNXR104964_e3
   Thiosulfate [extracellular space] + H2O [cytosol_3] + MNXM3 [cytosol_3] => MNXM1 [cytosol_3] + MNXM9 [cytosol_3] + MNXM40333 [cytosol_3] + MNXM1094289 [cytosol_3]
   Genes: HLX45_08450

297. MNXR151674_c3
   6 MNXM1 [cytosol_3] + 0.5 MNXM735438 [cytosol_3] + 2 MNXM731962 [cytosol_3] => 4 H+ [extracellular space] + H2O [cytosol_3] + 2 MNXM731953 [cytosol_3]
   Genes: HLX45_04485 and HLX45_04480

298. MNXR94804_e3_r
   MNXM1 [cytosol_3] + MNXM1855 [cytosol_3] => H+ [extracellular space] + MNXM1855 [extracellular space]
   Genes: HLX45_06090

299. MNXR94804_e3
   H+ [extracellular space] + MNXM1855 [extracellular space] => MNXM1 [cytosol_3] + MNXM1855 [cytosol_3]
   Genes: HLX45_06090

300. MNXR94822_e3_r
   MNXM1 [cytosol_3] + MNXM2074 [cytosol_3] => H+ [extracellular space] + 2-Phosphoglycolate [extracellular space]

301. 2 Phosphoglycolate transport inout via proton symport
   H+ [extracellular space] + 2-Phosphoglycolate [extracellular space] => H+ [cytosol_14] + 2-Phosphoglycolate [cytosol_14]

302. 2 Phosphoglycolate transport inout via proton symport
   H+ [cytosol_14] + 2-Phosphoglycolate [cytosol_14] => H+ [extracellular space] + 2-Phosphoglycolate [extracellular space]

303. MNXR94822_e3
   H+ [extracellular space] + 2-Phosphoglycolate [extracellular space] => MNXM1 [cytosol_3] + MNXM2074 [cytosol_3]

304. MNXR100703_e3_r
   MNXM1 [cytosol_3] + MNXM376 [cytosol_3] => H+ [extracellular space] + MNXM376 [extracellular space]
   Genes: HLX45_06455

305. MNXR100703_e3
   H+ [extracellular space] + MNXM376 [extracellular space] => MNXM1 [cytosol_3] + MNXM376 [cytosol_3]
   Genes: HLX45_03765 or HLX45_15130

306. MNXR190866_c3_r
   MNXM1 [cytosol_3] + MNXM1104207 [cytosol_3] => H+ [extracellular space] + MNXM1104207 [extracellular space]
   Genes: HLX45_11470 or HLX45_12830

307. MNXR190866_c3
   H+ [extracellular space] + MNXM1104207 [extracellular space] => MNXM1 [cytosol_3] + MNXM1104207 [cytosol_3]
   Genes: HLX45_11470 or HLX45_12830

308. MNXR190868_c3_r
   MNXM1104207 [cytosol_3] + MNXM27 [cytosol_3] => Sodium [extracellular space] + MNXM1104207 [extracellular space]
   Genes: HLX45_12980

309. MNXR190868_c3
   Sodium [extracellular space] + MNXM1104207 [extracellular space] => MNXM1104207 [cytosol_3] + MNXM27 [cytosol_3]
   Genes: HLX45_00700

310. MNXR101803_e3
   H+ [extracellular space] + MNXM27 [cytosol_3] => Sodium [extracellular space] + MNXM1 [cytosol_3]
   Genes: HLX45_10960 or HLX45_14360

311. MNXR188992_c3_r
   MNXM1 [cytosol_3] + MNXM1103104 [cytosol_3] => H+ [extracellular space] + MNXM1103104 [extracellular space]
   Genes: HLX45_05920

312. MNXR188992_c3
   H+ [extracellular space] + MNXM1103104 [extracellular space] => MNXM1 [cytosol_3] + MNXM1103104 [cytosol_3]
   Genes: HLX45_05920

313. MNXR188994_c3_r
   MNXM1103104 [cytosol_3] + MNXM27 [cytosol_3] => Sodium [extracellular space] + MNXM1103104 [extracellular space]
   Genes: HLX45_01160

314. MNXR188994_c3
   Sodium [extracellular space] + MNXM1103104 [extracellular space] => MNXM1103104 [cytosol_3] + MNXM27 [cytosol_3]
   Genes: HLX45_08585

315. rxn90096_c3
   H+ [extracellular space] + MNXM27 [cytosol_3] + MNXM1107904 [cytosol_3] => Sodium [extracellular space] + MNXM13 [cytosol_3] + MNXM1106156 [cytosol_3]
   Genes: HLX45_12145

316. MNXR96810_e3_r
   MNXM13 [cytosol_3] => CO2 [extracellular space]
   Genes: HLX45_11790 or HLX45_12285

317. export_MNXM13_3
   MNXM13 [cytosol_3] => CO2 [extracellular space]

318. MNXR101368_c3_r
   2 MNXM27 [cytosol_3] + MNXM1107192 [cytosol_3] => L-Malate [extracellular space] + 2 Sodium [extracellular space]
   Genes: HLX45_00510 or HLX45_06190

319. Namalate symporter
   L-Malate [extracellular space] + Sodium [extracellular space] => L-Malate [cytosol_14] + Sodium [cytosol_14]
   Genes: HLV39_RS08355

320. MALt3r
   L-Malate [cytosol_14] + H+ [extracellular space] => H+ [cytosol_14] + L-Malate [extracellular space]
   Genes: HLV39_RS05870

321. Maltose permease MAL31
   2 H+ [extracellular space] + L-Malate [extracellular space] => 2 H+ [cytosol_14] + L-Malate [cytosol_14]
   Genes: HLV39_RS03375 or HLV39_RS08355 or HLV39_RS10470

322. Maltose permease MAL31
   2 H+ [cytosol_14] + L-Malate [cytosol_14] => 2 H+ [extracellular space] + L-Malate [extracellular space]
   Genes: HLV39_RS03375 or HLV39_RS08355 or HLV39_RS10470

323. MNXR101368_c3
   L-Malate [extracellular space] + 2 Sodium [extracellular space] => 2 MNXM27 [cytosol_3] + MNXM1107192 [cytosol_3]
   Genes: HLX45_00510 or HLX45_06190

324. MNXR101373_e3
   H+ [extracellular space] + MNXM1107192 [cytosol_3] => L-Malate [extracellular space] + MNXM1 [cytosol_3]
   Genes: (HLX45_05955 and HLX45_15795) or (HLX45_05960 and HLX45_15795) or (HLX45_05965 and HLX45_15795) or (HLX45_10705 and HLX45_10710) or (HLX45_10705 and HLX45_10710 and HLX45_12840)

325. MNXR101372_c3
   2 H+ [extracellular space] + L-Malate [extracellular space] => 2 MNXM1 [cytosol_3] + MNXM1107192 [cytosol_3]
   Genes: HLX45_08945

326. MNXR101372_c3_r
   2 MNXM1 [cytosol_3] + MNXM1107192 [cytosol_3] => 2 H+ [extracellular space] + L-Malate [extracellular space]
   Genes: HLX45_08585

327. MNXR101370_e7
   2 H+ [extracellular space] + L-Malate [extracellular space] => 2 MNXM1 [cytosol_7] + MNXM1107192 [cytosol_7]
   Genes: HLX49_RS15265

328. MNXR101373_e7
   H+ [extracellular space] + MNXM1107192 [cytosol_7] => L-Malate [extracellular space] + MNXM1 [cytosol_7]
   Genes: HLX49_RS10185 or HLX49_RS16275

329. MNXR101368_e7
   L-Malate [extracellular space] + Sodium [extracellular space] => MNXM27 [cytosol_7] + MNXM1107192 [cytosol_7]
   Genes: HLX49_RS14570

330. MNXR101802_e7
   H2O [cytosol_7] + MNXM3 [cytosol_7] + MNXM27 [cytosol_7] => Sodium [extracellular space] + MNXM1 [cytosol_7] + MNXM9 [cytosol_7] + MNXM40333 [cytosol_7]
   Genes: HLX49_RS01990

331. MNXR100755_c7
   2 MNXM1 [cytosol_7] + MNXM2178 [cytosol_7] + MNXM1108018 [cytosol_7] => 2 H+ [extracellular space] + MNXM558 [cytosol_7]
   Genes: HLX49_RS00175 and HLX49_RS11470 or HLX49_RS13680 or HLX49_RS16745 and HLX49_RS13675

332. MNXR104780_e7
   Tetrathionate [extracellular space] + MNXM558 [cytosol_7] => 2 H+ [extracellular space] + 2 Thiosulfate [extracellular space] + MNXM2178 [cytosol_7]
   Genes: HLX49_RS13230 and HLX49_RS13240

333. MNXR135014_e7
   H+ [extracellular space] + Thiosulfate [extracellular space] => MNXM1 [cytosol_7] + MNXM1094289 [cytosol_7]
   Genes: HLX49_RS12295

334. MNXR101508_c7
   Magnesium [extracellular space] + 2 MNXM1 [cytosol_7] => 2 H+ [extracellular space] + MNXM653 [cytosol_7]
   Genes: HLX49_RS13735

335. MNXR101507_e7
   MNXM653 [cytosol_7] => Magnesium [extracellular space]
   Genes: HLX49_RS07245 or HLX49_RS10255 or HLX49_RS11875

336. Magnesium (+2) transport in via diffusion
   Magnesium [extracellular space] => Magnesium [cytosol_14]
   Genes: HLV39_RS07395

337. magnesium (Mg+2) transport in/out via proton antiport (periplasm)
   Magnesium [cytosol_14] + 2 H+ [extracellular space] => 2 H+ [cytosol_14] + Magnesium [extracellular space]
   Genes: HLV39_RS13600

338. Magnesium (Mg+2) ABC transporter (ubtake, periplasm)
   ATP [cytosol_14] + H2O [cytosol_14] + Magnesium [extracellular space] => H+ [cytosol_14] + ADP [cytosol_14] + Magnesium [cytosol_14] + Phosphate [cytosol_14]
   Genes: HLV39_RS14555

339. magnesium (Mg+2) transport in/out via proton antiport (periplasm)
   2 H+ [cytosol_14] + Magnesium [extracellular space] => Magnesium [cytosol_14] + 2 H+ [extracellular space]
   Genes: HLV39_RS13600

340. MNXR101505_e3
   Magnesium [extracellular space] + H2O [cytosol_3] + MNXM3 [cytosol_3] => MNXM1 [cytosol_3] + MNXM9 [cytosol_3] + MNXM40333 [cytosol_3] + MNXM653 [cytosol_3]
   Genes: HLX45_00385 or HLX45_00685 or HLX45_14900 or HLX45_15335

341. MNXR188163_c3_r
   MNXM1 [cytosol_3] + MNXM1103400 [cytosol_3] => H+ [extracellular space] + Guanosine-e0 [extracellular space]
   Genes: HLX45_14905

342. TRANS-RXNBWI-115572.ce.maizeexp.GUANOSINE_GUANOSINE
   H+ [extracellular space] + Guanosine-e0 [extracellular space] => H+ [cytosol_14] + Guanosine [cytosol_14]
   Genes: HLV39_RS07010

343. TRANS-RXNBWI-115572.ce.maizeexp.GUANOSINE_GUANOSINE
   H+ [cytosol_14] + Guanosine [cytosol_14] => H+ [extracellular space] + Guanosine-e0 [extracellular space]
   Genes: HLV39_RS07010

344. MNXR188163_c3
   H+ [extracellular space] + Guanosine-e0 [extracellular space] => MNXM1 [cytosol_3] + MNXM1103400 [cytosol_3]
   Genes: HLX45_14905

345. MNXR96746_c3_r
   3 MNXM1 [cytosol_3] + MNXM1107753 [cytosol_3] => 3 H+ [extracellular space] + Citrate [extracellular space]
   Genes: HLX45_11695

346. Transport of citrate, extracellular
   3 H+ [extracellular space] + Citrate [extracellular space] => 3 H+ [cytosol_14] + Citrate [cytosol_14]
   Genes: HLV39_RS08355 or HLV39_RS10805

347. Transport of citrate, extracellular
   3 H+ [cytosol_14] + Citrate [cytosol_14] => 3 H+ [extracellular space] + Citrate [extracellular space]
   Genes: HLV39_RS08355 or HLV39_RS10805

348. transport of citrate [extraorganism-cytosol](secondary symport)
   H+ [extracellular space] + Citrate [extracellular space] => H+ [cytosol_14] + Citrate [cytosol_14]
   Genes: HLV39_RS08355 or HLV39_RS10805

349. transport of citrate [extraorganism-cytosol](secondary symport)
   H+ [cytosol_14] + Citrate [cytosol_14] => H+ [extracellular space] + Citrate [extracellular space]
   Genes: HLV39_RS08355 or HLV39_RS10805

350. MNXR96748_e3
   Citrate [extracellular space] + Sodium [extracellular space] => MNXM27 [cytosol_3] + MNXM1107753 [cytosol_3]
   Genes: HLX45_15885

351. transport of citrate [extraorganism-cytosol](secondary symport)
   MNXM1 [cytosol_3] + MNXM1107753 [cytosol_3] => H+ [extracellular space] + Citrate [extracellular space]
   Genes: HLX45_07510

352. MNXR96752_e3
   Citrate [extracellular space] + MNXM25 [cytosol_3] => Succinate [extracellular space] + MNXM1107753 [cytosol_3]

353. Na+/succinate symporter
   Succinate [extracellular space] + Sodium [extracellular space] => Succinate [cytosol_14] + Sodium [cytosol_14]
   Genes: HLV39_RS08355

354. succinate transport out via proton antiport (periplasm)
   Succinate [cytosol_14] + H+ [extracellular space] => H+ [cytosol_14] + Succinate [extracellular space]
   Genes: HLV39_RS00770 or HLV39_RS03375 or HLV39_RS08355 or HLV39_RS10470 or HLV39_RS12730

355. Succinate transport via diffusion in (periplasm)
   Succinate [extracellular space] => Succinate [cytosol_14]
   Genes: HLV39_RS00770

356. Succinate transport via diffusion in (periplasm)
   Succinate [cytosol_14] => Succinate [extracellular space]
   Genes: HLV39_RS00770

357. Transport of succinate, extracellular
   2 H+ [extracellular space] + Succinate [extracellular space] => 2 H+ [cytosol_14] + Succinate [cytosol_14]
   Genes: HLV39_RS00770 or HLV39_RS03375 or HLV39_RS08355 or HLV39_RS10470 or HLV39_RS12730

358. Transport of succinate, extracellular
   2 H+ [cytosol_14] + Succinate [cytosol_14] => 2 H+ [extracellular space] + Succinate [extracellular space]
   Genes: HLV39_RS00770 or HLV39_RS03375 or HLV39_RS08355 or HLV39_RS10470 or HLV39_RS12730

359. Succinate transport via ABC system
   ATP [cytosol_14] + H2O [cytosol_14] + Succinate [extracellular space] => H+ [cytosol_14] + Succinate [cytosol_14] + ADP [cytosol_14] + Phosphate [cytosol_14]
   Genes: HLV39_RS04195

360. MNXR104619_e3
   Succinate [extracellular space] => MNXM25 [cytosol_3]
   Genes: HLX45_11525 and HLX45_11530

361. MNXR104619_e3_r
   MNXM25 [cytosol_3] => Succinate [extracellular space]
   Genes: HLX45_07180 or HLX45_07185

362. MNXR104618_c3
   Succinate [extracellular space] + H2O [cytosol_3] + MNXM3 [cytosol_3] => MNXM1 [cytosol_3] + MNXM9 [cytosol_3] + MNXM25 [cytosol_3] + MNXM40333 [cytosol_3]
   Genes: HLX45_12010

363. MNXR105003_c3_r
   MNXM1 [cytosol_3] + MNXM76 [cytosol_3] => H+ [extracellular space] + L-Tyrosine [extracellular space]
   Genes: HLX45_11470

364. TYRabc
   ATP [cytosol_14] + H2O [cytosol_14] + L-Tyrosine [extracellular space] => H+ [cytosol_14] + ADP [cytosol_14] + L-Tyrosine [cytosol_14] + Phosphate [cytosol_14]
   Genes: HLV39_RS03825 or HLV39_RS06110

365. TRANS-RXNBWI-115637.ce.maizeexp.TYR_c
   H+ [cytosol_14] + L-Tyrosine [cytosol_14] => H+ [extracellular space] + L-Tyrosine [extracellular space]

366. TRANS-RXNBWI-115637.ce.maizeexp.TYR_c
   H+ [extracellular space] + L-Tyrosine [extracellular space] => H+ [cytosol_14] + L-Tyrosine [cytosol_14]

367. MNXR174895_e3
   L-Tyrosine [extracellular space] + H2O [cytosol_3] + MNXM3 [cytosol_3] => MNXM1 [cytosol_3] + MNXM9 [cytosol_3] + MNXM40333 [cytosol_3] + MNXM76 [cytosol_3]
   Genes: HLX45_02660

368. MNXR146002_c3_r
   MNXM1 [cytosol_3] + MNXM741664 [cytosol_3] => H+ [extracellular space] + L-Phenylalanine [extracellular space]
   Genes: HLX45_11470

369. PHEabc
   ATP [cytosol_14] + H2O [cytosol_14] + L-Phenylalanine [extracellular space] => H+ [cytosol_14] + ADP [cytosol_14] + L-Phenylalanine [cytosol_14] + Phosphate [cytosol_14]
   Genes: HLV39_RS03825 or HLV39_RS06110

370. TRANS-RXNBWI-115637.ce.maizeexp.PHE_c
   H+ [cytosol_14] + L-Phenylalanine [cytosol_14] => H+ [extracellular space] + L-Phenylalanine [extracellular space]

371. TRANS-RXNBWI-115637.ce.maizeexp.PHE_c
   H+ [extracellular space] + L-Phenylalanine [extracellular space] => H+ [cytosol_14] + L-Phenylalanine [cytosol_14]

372. MNXR123979_e3
   L-Phenylalanine [extracellular space] + H2O [cytosol_3] + MNXM3 [cytosol_3] => MNXM1 [cytosol_3] + MNXM9 [cytosol_3] + MNXM40333 [cytosol_3] + MNXM741664 [cytosol_3]
   Genes: HLX45_04720 or HLX45_14920

373. MNXR188273_c3_r
   MNXM1 [cytosol_3] + MNXM1103335 [cytosol_3] => H+ [extracellular space] + MNXM1103335 [extracellular space]
   Genes: HLX45_06040 or HLX45_07415 or HLX45_07695 or HLX45_08895 or HLX45_09665 or HLX45_12545 or HLX45_12970 or HLX45_14965 or HLX45_12910

374. MNXR188273_c3
   H+ [extracellular space] + MNXM1103335 [extracellular space] => MNXM1 [cytosol_3] + MNXM1103335 [cytosol_3]
   Genes: HLX45_00120 and HLX45_00125 and HLX45_06065 or HLX45_10955

375. MNXR190595_c3_r
   MNXM1 [cytosol_3] + MNXM1105760 [cytosol_3] => H+ [extracellular space] + MNXM1105760 [extracellular space]
   Genes: HLX45_06040 or HLX45_07415 or HLX45_07695 or HLX45_08895 or HLX45_09665 or HLX45_12545 or HLX45_12970 or HLX45_14965 or HLX45_12910

376. MNXR190595_c3
   H+ [extracellular space] + MNXM1105760 [extracellular space] => MNXM1 [cytosol_3] + MNXM1105760 [cytosol_3]
   Genes: HLX45_06040 or HLX45_07415 or HLX45_07695 or HLX45_08895 or HLX45_09665 or HLX45_12545 or HLX45_12970 or HLX45_14965 or HLX45_02620

377. MNXR100334_c3_r
   MNXM1 [cytosol_3] + MNXM222 [cytosol_3] => H+ [extracellular space] + MNXM222 [extracellular space]
   Genes: HLX45_06190

378. MNXR145094_e3
   MNXM222 [extracellular space] => MNXM222 [cytosol_3]
   Genes: HLX45_02925

379. MNXR145094_e3_r
   MNXM222 [cytosol_3] => MNXM222 [extracellular space]
   Genes: HLX45_11305 or HLX45_11310

380. MNXR100334_c3
   H+ [extracellular space] + MNXM222 [extracellular space] => MNXM1 [cytosol_3] + MNXM222 [cytosol_3]
   Genes: HLX45_06190

381. MNXR95429_c3_r
   MNXM1 [cytosol_3] + MNXM26 [cytosol_3] => H+ [extracellular space] + Acetate [extracellular space]
   Genes: HLX45_04065

382. Acetate reversible transport via proton symport (periplasm)
   H+ [extracellular space] + Acetate [extracellular space] => H+ [cytosol_14] + Acetate [cytosol_14]
   Genes: HLV39_RS05230

383. MNXM26 transport by diffusion
   Acetate [cytosol_14] => Acetate [extracellular space]

384. Na+/Acetate symport (periplasm)
   Acetate [extracellular space] + Sodium [extracellular space] => Acetate [cytosol_14] + Sodium [cytosol_14]
   Genes: HLV39_RS05230

385. MNXR152868_e3
   Acetate [extracellular space] + Sodium [extracellular space] => MNXM26 [cytosol_3] + MNXM27 [cytosol_3]
   Genes: HLX45_03890 or HLX45_14150

386. export_MNXM26_3
   MNXM26 [cytosol_3] => Acetate [extracellular space]

387. MNXR95429_c3
   H+ [extracellular space] + Acetate [extracellular space] => MNXM1 [cytosol_3] + MNXM26 [cytosol_3]
   Genes: HLX45_04065

388. MNXR192404_c3_r
   MNXM1 [cytosol_3] + MNXM1107821 [cytosol_3] => H+ [extracellular space] + L-Asparagine [extracellular space]
   Genes: HLX45_14905

389. L-asparagine transport via ABC system
   ATP [cytosol_14] + H2O [cytosol_14] + L-Asparagine [extracellular space] => H+ [cytosol_14] + L-Asparagine [cytosol_14] + ADP [cytosol_14] + Phosphate [cytosol_14]
   Genes: HLV39_RS03825 or HLV39_RS06110

390. L-asparagine transport in via proton antiport (vacuolar)
   L-Asparagine [cytosol_14] + H+ [extracellular space] => H+ [cytosol_14] + L-Asparagine [extracellular space]
   Genes: HLV39_RS10820

391. L-asparagine transport in via sodium symport
   L-Asparagine [extracellular space] + Sodium [extracellular space] => L-Asparagine [cytosol_14] + Sodium [cytosol_14]
   Genes: HLV39_RS00265

392. TRANS-RXNBWI-115637.ce.maizeexp.ASN_ASN
   H+ [cytosol_14] + L-Asparagine [cytosol_14] => H+ [extracellular space] + L-Asparagine [extracellular space]
   Genes: HLV39_RS10820

393. TRANS-RXNBWI-115637.ce.maizeexp.ASN_ASN
   H+ [extracellular space] + L-Asparagine [extracellular space] => H+ [cytosol_14] + L-Asparagine [cytosol_14]
   Genes: HLV39_RS10820

394. MNXR96065_e3
   L-Asparagine [extracellular space] + H2O [cytosol_3] + MNXM3 [cytosol_3] => MNXM1 [cytosol_3] + MNXM9 [cytosol_3] + MNXM40333 [cytosol_3] + MNXM1107821 [cytosol_3]
   Genes: HLX45_04720

395. MNXR96067_c3
   H+ [extracellular space] + MNXM1107821 [cytosol_3] => L-Asparagine [extracellular space] + MNXM1 [cytosol_3]
   Genes: HLX45_11695

396. MNXR192404_c3
   H+ [extracellular space] + L-Asparagine [extracellular space] => MNXM1 [cytosol_3] + MNXM1107821 [cytosol_3]
   Genes: HLX45_02095 or HLX45_05965 or HLX45_10565 or HLX45_10705

397. MNXR99621_c3_r
   MNXM1 [cytosol_3] + MNXM39 [cytosol_3] => H+ [extracellular space] + Formate [extracellular space]
   Genes: HLX45_05920 or HLX45_14905

398. formate transport in via proton symport
   H+ [extracellular space] + Formate [extracellular space] => H+ [cytosol_14] + Formate [cytosol_14]
   Genes: HLV39_RS11025

399. formate transport out via proton antiport
   Formate [cytosol_14] + H+ [extracellular space] => H+ [cytosol_14] + Formate [extracellular space]
   Genes: HLV39_RS11025

400. TRANS-RXN-213.ce_c
   Oxalate [cytosol_14] + Formate [extracellular space] => Formate [cytosol_14] + Oxalate [extracellular space]
   Genes: HLX43_09990

401. OXAt 1
   Oxalate [extracellular space] => Oxalate [cytosol_14]

402. OXAt 1
   Oxalate [cytosol_14] => Oxalate [extracellular space]

403. TRANS-RXN-213.ce_c
   Formate [cytosol_14] + Oxalate [extracellular space] => Oxalate [cytosol_14] + Formate [extracellular space]
   Genes: HLX43_09990

404. MNXR99621_c3
   H+ [extracellular space] + Formate [extracellular space] => MNXM1 [cytosol_3] + MNXM39 [cytosol_3]
   Genes: HLX45_14905

405. MNXR100315_c3_r
   MNXM1 [cytosol_3] + MNXM289 [cytosol_3] => H+ [extracellular space] + Glycine betaine [extracellular space]
   Genes: HLX45_05920

406. Glycine betaine transport via ABC system
   ATP [cytosol_14] + H2O [cytosol_14] + Glycine betaine [extracellular space] => H+ [cytosol_14] + Glycine betaine [cytosol_14] + ADP [cytosol_14] + Phosphate [cytosol_14]
   Genes: HLV39_RS09505 or HLV39_RS11785 or (HLV39_RS09500 and HLV39_RS09505) or (HLV39_RS09500 and HLV39_RS09510 and HLV39_RS09505)

407. Glycine betaine transport via proton antiport (periplasm)
   Glycine betaine [cytosol_14] + H+ [extracellular space] => H+ [cytosol_14] + Glycine betaine [extracellular space]
   Genes: HLV39_RS14065

408. Glycine betaine transport via proton symport, reversible
   H+ [extracellular space] + Glycine betaine [extracellular space] => H+ [cytosol_14] + Glycine betaine [cytosol_14]
   Genes: HLV39_RS00430 or HLV39_RS12165

409. Betaine transport  sodium symport
   Sodium [extracellular space] + Glycine betaine [extracellular space] => Sodium [cytosol_14] + Glycine betaine [cytosol_14]
   Genes: HLV39_RS09860 or HLV39_RS11765

410. MNXR100314_e3
   Glycine betaine [extracellular space] + H2O [cytosol_3] + MNXM3 [cytosol_3] => MNXM1 [cytosol_3] + MNXM9 [cytosol_3] + MNXM40333 [cytosol_3] + MNXM289 [cytosol_3]
   Genes: HLX45_10230 or (HLX45_10225 and HLX45_10230 and HLX45_10235)

411. MNXR101277_c3_r
   MNXM1 [cytosol_3] + MNXM731835 [cytosol_3] => H+ [extracellular space] + L-Lactate [extracellular space]
   Genes: HLX45_08945

412. L-lactate reversible transport via proton symport_c
   H+ [extracellular space] + L-Lactate [extracellular space] => H+ [cytosol_14] + L-Lactate [cytosol_14]
   Genes: HLX43_06085

413. L-lactate reversible transport via proton symport_c
   H+ [cytosol_14] + L-Lactate [cytosol_14] => H+ [extracellular space] + L-Lactate [extracellular space]
   Genes: HLX43_06085

414. MNXR101277_c3
   H+ [extracellular space] + L-Lactate [extracellular space] => MNXM1 [cytosol_3] + MNXM731835 [cytosol_3]
   Genes: HLX45_06190

415. MNXR101993_c3_r
   MNXM1 [cytosol_3] + MNXM732398 [cytosol_3] => H+ [extracellular space] + Nitrate [extracellular space]
   Genes: HLX45_07865

416. Nitrate transport in via proton symport (periplasm)
   H+ [extracellular space] + Nitrate [extracellular space] => H+ [cytosol_14] + Nitrate [cytosol_14]
   Genes: HLV39_RS05745

417. Nitrate reductase (Ubiquinol-8)
   2 H+ [cytosol_14] + Ubiquinol-8 [cytosol_14] + Nitrate [cytosol_14] => Nitrite [cytosol_14] + Ubiquinone-8 [cytosol_14] + H2O [cytosol_14] + 2 H+ [extracellular space]
   Genes: HLV39_RS02555 and HLV39_RS02560

418. nitrite transport in via proton symport, reversible
   H+ [cytosol_14] + Nitrite [cytosol_14] => H+ [extracellular space] + Nitrite [extracellular space]
   Genes: HLV39_RS05745

419. MNXR101984_e4
   H+ [extracellular space] + Nitrite [extracellular space] => MNXM1 [cytosol_4] + MNXM107 [cytosol_4]
   Genes: HLX46_RS06240

420. MNXR97032_e4
   2 MNXM1 [cytosol_4] + 0.5 MNXM735438 [cytosol_4] + MNXM223 [cytosol_4] => 2 H+ [extracellular space] + H2O [cytosol_4] + MNXM509 [cytosol_4]
   Genes: HLX46_RS13150 and HLX46_RS13155 and HLX46_RS13160

421. MNXR99480_e4
   Formate [extracellular space] + 2 MNXM1 [cytosol_4] + MNXM509 [cytosol_4] => H+ [extracellular space] + CO2 [extracellular space] + MNXM223 [cytosol_4]
   Genes: HLX46_RS00750 or (HLX46_RS00755 and HLX46_RS00750)

422. MNXR99481_e4
   Formate [extracellular space] + 2 MNXM1 [cytosol_4] + MNXM509 [cytosol_4] => H+ [extracellular space] + MNXM13 [cytosol_4] + MNXM223 [cytosol_4]
   Genes: HLX46_RS00750

423. MNXR96810_e4_r
   MNXM13 [cytosol_4] => CO2 [extracellular space]
   Genes: none (spontaneous)

424. export_MNXM13_4
   MNXM13 [cytosol_4] => CO2 [extracellular space]

425. MNXR99638_e4
   2 H+ [extracellular space] + MNXM25 [cytosol_4] + MNXM509 [cytosol_4] => 2 MNXM1 [cytosol_4] + MNXM737340 [cytosol_4] + MNXM223 [cytosol_4]
   Genes: HLX46_RS01115 and HLX46_RS01110 and HLX46_RS01120

426. MNXR99479_e4
   Formate [extracellular space] + 2 MNXM1 [cytosol_4] + MNXM232 [cytosol_4] => H+ [extracellular space] + MNXM13 [cytosol_4] + MNXM191 [cytosol_4]
   Genes: HLX46_RS00750

427. MNXR142538_c4
   MNXM191 [cytosol_4] + 2 MNXM731953 [cytosol_4] => 2 H+ [extracellular space] + MNXM232 [cytosol_4] + 2 MNXM731962 [cytosol_4]
   Genes: HLX46_RS03290 and HLX46_RS04515

428. MNXR137699_c4
   MNXM1 [cytosol_4] + 2 MNXM27 [cytosol_4] + MNXM10 [cytosol_4] + MNXM232 [cytosol_4] => 2 Sodium [extracellular space] + MNXM8 [cytosol_4] + MNXM191 [cytosol_4]
   Genes: HLX46_RS01740 or HLX46_RS01900 or HLX46_RS04225 or HLX46_RS05205 or HLX46_RS05905 or HLX46_RS06980 or HLX46_RS08990 or HLX46_RS09935 or HLX46_RS10190 or HLX46_RS10460 or HLX46_RS11690 or HLX46_RS12000 or HLX46_RS12560 or HLX46_RS12545 or HLX46_RS13555

429. rxn90076_c4_r
   MNXM18754 [extracellular space] + MNXM8 [cytosol_4] => MNXM166689 [extracellular space] + MNXM1 [cytosol_4] + MNXM10 [cytosol_4]
   Genes: HLX46_RS01890 or HLX46_RS03370 or HLX46_RS04715

430. rxn90076_c4
   MNXM166689 [extracellular space] + MNXM1 [cytosol_4] + MNXM10 [cytosol_4] => MNXM18754 [extracellular space] + MNXM8 [cytosol_4]
   Genes: HLX46_RS01890 or HLX46_RS03370 or HLX46_RS04715

431. rxn90076_c2_r
   MNXM18754 [extracellular space] + MNXM8 [cytosol_2] => MNXM166689 [extracellular space] + MNXM1 [cytosol_2] + MNXM10 [cytosol_2]
   Genes: HLX44_RS02065 or HLX44_RS04355

432. MNXR104805_c2
   2 H+ [extracellular space] + MNXM5 [cytosol_2] + MNXM10 [cytosol_2] => 2 MNXM1 [cytosol_2] + MNXM738702 [cytosol_2] + MNXM8 [cytosol_2]
   Genes: HLX44_RS19965

433. MNXR96759_e2
   Cellobiose [extracellular space] + 2 MNXM1 [cytosol_2] + MNXM73 [cytosol_2] => MNXM23 [cytosol_2] + MNXM728642 [cytosol_2]
   Genes: (HLX44_RS01710 and HLX44_RS01705) or (HLX44_RS01710 and HLX44_RS11265)

434. MNXR157517_e2_r
   MNXM23 [cytosol_2] + MNXM1103987 [cytosol_2] => D-Galactose [extracellular space] + MNXM73 [cytosol_2]
   Genes: HLX44_RS09320

435. MNXR157517_e4
   D-Galactose [extracellular space] + MNXM73 [cytosol_4] => MNXM23 [cytosol_4] + MNXM1103987 [cytosol_4]

436. MNXR157517_e4_r
   MNXM23 [cytosol_4] + MNXM1103987 [cytosol_4] => D-Galactose [extracellular space] + MNXM73 [cytosol_4]

437. MNXR157517_e6
   D-Galactose [extracellular space] + MNXM73 [cytosol_6] => MNXM1103987 [cytosol_6] + MNXM23 [cytosol_6]
   Genes: HLX48_RS07740

Subsystem: Transport